Organism: Aromatoleum aromaticum
Category: Metabolite Pathway / Metabolic
Propagated by homology from SMP0641560

Description
Phospholipids are membrane components in E. coli. The major phospholipids of E. coli are phosphatidylethanolamine, phosphatidylglycerol, and cardiolipin. All phospholipids contain sn-glycerol-3-phosphate esterified with fatty acids at the sn-1 and sn-2 positions. The reaction starts from a glycerone phosphate (dihydroxyacetone phosphate) produced in glycolysis. The glycerone phosphate is transformed into an sn-glycerol 3-phosphate (glycerol 3 phosphate) by NADPH-driven glycerol-3-phosphate dehydrogenase. sn-Glycerol 3-phosphate is transformed to a 1-acyl-sn-glycerol 3-phosphate (lysophosphatidic acid). This can be achieved by an sn-glycerol-3-phosphate acyltransferase that interacts either with a long-chain acyl-CoA or with an acyl-[acp]. The 1-acyl-sn-glycerol 3-phosphate is transformed into a 1,2-diacyl-sn-glycerol 3-phosphate (phosphatidic acid) through a 1-acylglycerol-3-phosphate O-acyltransferase. This compound is then converted into a CPD-diacylglycerol through a CTP phosphatidate cytididyltransferase. CPD-diacylglycerol can be transformed either into an L-1-phosphatidylserine or an L-1-phosphatidylglycerol-phosphate through a phosphatidylserine synthase or a phosphatidylglycerophosphate synthase, respectively. The L-1-phosphatidylserine transforms into L-1-phosphatidylethanolamine through a phosphatidylserine decarboxylase. On the other hand, L-1-phosphatidylglycerol-phosphate gets transformed into an L-1-phosphatidyl-glycerol through a phosphatidylglycerophosphatase. These 2 products combine to produce a cardiolipin and an ethanolamine. The L-1 phosphatidyl-glycerol can also interact with cardiolipin synthase resulting in a glycerol and a cardiolipin.

Pathway: Cardiolipin Biosynthesis CL(16:1(9Z)/19:0cycw7/14:0/19:0cycw7) (SMP0676584)